CoA synthesis in Streptococcus pneumoniae CDC3059 06
Subsystem of AGORA2 Streptococcus pneumoniae CDC3059 06, a genome-scale metabolic model of Streptococcus pneumoniae CDC3059 06, version 2.01. It holds 9 reactions and 8 genes.

reaction | equation | compartment | EC | gene rule | PMID
acyl-carrier protein synthase | apoprotein + CoA -> acyl carrier protein + H+ + adenosine 3,5-bismonophosphate(4-) | cytosol | 2.7.8.7 | SP305906_RS08585 | -
2 dehydropantoate 2 reductase | 2-Dehydropantoate + H+ + NADPH <-> NADP+ + (R)-Pantoate | cytosol | 1.1.1.169 | SP305906_RS14905 | -
Pantothenate Kinase | ATP + (R)-Pantothenate -> D-4-Phosphopantothenate + ADP + H+ | cytosol | 2.7.1.33 | 453365.4.374_7.peg | -
Phosphopantothenate-Cysteine Ligase | D-4-Phosphopantothenate + ATP + L-cysteine -> N-((R)-4-Phosphopantothenoyl)-L-cysteine + AMP + H+ + Diphosphate | cytosol | 6.3.2.-, 6.3.2.5 | SP305906_RS06645 | -
Phosphopantothenoylcysteine Decarboxylase | N-((R)-4-Phosphopantothenoyl)-L-cysteine + H+ -> CO2 + Pantetheine 4-phosphate | cytosol | 4.1.1.36 | 453365.4.540.peg | -
Phosphopantetheine Adenylyltransferase (Ec 2.7.7.3) | ATP + H+ + Pantetheine 4-phosphate -> Dephospho-CoA + Diphosphate | cytosol | - | 453365.4.2181_15.peg | -
Dephospho Coenzyme A Kinase | ATP + Dephospho-CoA -> ADP + CoA + H+ | cytosol | 2.7.1.24 | 453365.4.1797_12.peg | -
ATP:Pantothenate 4-Phosphotransferase | ATP + pantetheine <-> ADP + H+ + Pantetheine 4-phosphate | cytosol | 2.7.1.33 | 453365.4.374_7.peg | -
(R)-4-Phosphopantothenate:L-Cysteine Ligase Ec:6.3.2.5 | D-4-Phosphopantothenate + CTP + L-cysteine -> N-((R)-4-Phosphopantothenoyl)-L-cysteine + CMP + H+ + Diphosphate | cytosol | 6.3.2.5 | 453365.4.539.peg | -